One subsystem of modelSbo (franciscozorrilla/Chalmers-iGEM2018), a genome-scale metabolic model of an organism or community that the file does not name: 19 reactions and 14 genes.

1. aldehyde dehydrogenase (3-aminopropanal, NAD), EC 1.2.1.3
   3-aminopropanal + H2O + NAD => beta-alanine + 2 H+ + NADH  (cytoplasm)
   Genes: KQC40567.1 or KQC40810.1 or KQC41864.1 or KQC41919.1 or KQC41920.1 or KQC44387.1
   Note: Reaction included by getModelFromHomology

2. acetaldehyde dehydrogenase, EC 1.2.1.3
   acetaldehyde + H2O + NAD => acetate + H+ + NADH  (cytoplasm)
   Genes: KQC40567.1 or KQC40810.1 or KQC41864.1 or KQC41919.1 or KQC41920.1 or KQC44387.1
   Note: Reaction included by getModelFromHomology

3. 2-aminoadipate transaminase, EC 2.6.1.39, 2.6.1.57, 2.6.1.7
   2-oxoadipic acid + L-glutamate <=> 2-oxoglutarate + L-2-aminoadipate  (cytoplasm)
   Genes: KQC43024.1 or KQC44052.1 or KQC44463.1
   Note: Reaction included by getModelFromHomology

4. aspartate transaminase, EC 2.6.1.1
   2-oxoglutarate + L-aspartate <=> L-glutamate + oxaloacetate  (cytoplasm)
   Genes: KQC42154.1 or KQC42727.1
   Note: Reaction included by getModelFromHomology

5. histidinol-phosphate transaminase, EC 2.6.1.9
   3-(imidazol-4-yl)-2-oxopropyl dihydrogen phosphate + L-glutamate => 2-oxoglutarate + L-histidinol phosphate  (cytoplasm)
   Genes: KQC43312.1
   Note: Reaction included by getModelFromHomology

6. L-erythro-4-hydroxyglutamate:2-oxoglutarate aminotransferase, EC 2.6.1.1
   2-oxoglutarate + erythro-4-hydroxy-L-glutamic acid => 4-hydroxy-2-oxoglutarate + L-glutamate  (cytoplasm)
   Genes: KQC42154.1 or KQC42727.1
   Note: Reaction included by getModelFromHomology

7. phenylalanine transaminase, EC 2.6.1.39, 2.6.1.57
   2-oxoglutarate + L-phenylalanine <=> keto-phenylpyruvate + L-glutamate  (cytoplasm)
   Genes: KQC44052.1
   Note: Reaction included by getModelFromHomology

8. phenylpyruvate decarboxylase, EC 4.1.1.43
   H+ + keto-phenylpyruvate => carbon dioxide + phenylacetaldehyde  (cytoplasm)
   Genes: KQC44620.1
   Note: Reaction included by getModelFromHomology

9. aldehyde dehydrogenase (phenylacetaldehyde, NAD), EC 1.2.1.3
   H2O + NAD + phenylacetaldehyde => 2 H+ + NADH + phenylacetic acid  (cytoplasm)
   Genes: KQC40567.1 or KQC40810.1 or KQC41919.1 or KQC41920.1 or KQC44387.1
   Note: Reaction included by getModelFromHomology

10. phenylalanine transaminase, EC 2.6.1.57, 2.6.1.7
   L-phenylalanine + pyruvate <=> keto-phenylpyruvate + L-alanine  (cytoplasm)
   Genes: KQC43439.1
   Note: Reaction included by getModelFromHomology

11. tryptophan transaminase, EC 2.6.1.57, 2.6.1.7
   keto-phenylpyruvate + L-tryptophan => indole-3-pyruvate + L-phenylalanine  (cytoplasm)
   Genes: KQC43439.1
   Note: Reaction included by getModelFromHomology

12. tyrosine transaminase, EC 2.6.1.57, 2.6.1.7
   3-(4-hydroxyphenyl)pyruvate + L-alanine <=> L-tyrosine + pyruvate  (cytoplasm)
   Genes: KQC43439.1
   Note: Reaction included by getModelFromHomology

13. tyrosine transaminase, EC 2.6.1.39, 2.6.1.57
   3-(4-hydroxyphenyl)pyruvate + L-glutamate <=> 2-oxoglutarate + L-tyrosine  (cytoplasm)
   Genes: KQC44052.1
   Note: Reaction included by getModelFromHomology

14. tryptophan transaminase, EC 2.6.1.39, 2.6.1.57
   2-oxoglutarate + L-tryptophan => indole-3-pyruvate + L-glutamate  (cytoplasm)
   Genes: KQC44052.1
   Note: Reaction included by getModelFromHomology

15. aspartate transaminase, EC 2.6.1.1
   L-glutamate + oxaloacetate => 2-oxoglutarate + L-aspartate  (mitochondrion)
   Genes: KQC42154.1 or KQC42727.1
   Note: Reaction included by getModelFromHomology

16. L-erythro-4-hydroxyglutamate:2-oxoglutarate aminotransferase, EC 2.6.1.1
   2-oxoglutarate + erythro-4-hydroxy-L-glutamic acid => 4-hydroxy-2-oxoglutarate + L-glutamate  (mitochondrion)
   Genes: KQC42154.1 or KQC42727.1
   Note: Reaction included by getModelFromHomology

17. aspartate transaminase, EC 2.6.1.1
   2-oxoglutarate + L-aspartate <=> L-glutamate + oxaloacetate  (peroxisome)
   Genes: KQC42154.1 or KQC42727.1
   Note: Reaction included by getModelFromHomology

18. tyrosine transaminase, EC 2.6.1.1
   3-(4-hydroxyphenyl)pyruvate + L-glutamate => 2-oxoglutarate + L-tyrosine  (peroxisome)
   Genes: KQC42154.1 or KQC42727.1
   Note: Reaction included by getModelFromHomology

19. L-erythro-4-hydroxyglutamate:2-oxoglutarate aminotransferase, EC 2.6.1.1
   2-oxoglutarate + erythro-4-hydroxy-L-glutamic acid => 4-hydroxy-2-oxoglutarate + L-glutamate  (peroxisome)
   Genes: KQC42154.1 or KQC42727.1
   Note: Reaction included by getModelFromHomology

Genes: KQC43024.1, KQC44052.1, KQC44463.1, KQC40567.1, KQC40810.1, KQC41864.1, KQC41919.1, KQC41920.1, KQC44387.1, KQC42154.1, KQC42727.1, KQC43312.1, KQC44620.1, KQC43439.1

Subsystem: Phenylalanine metabolism